GCA_010669225.1 (dienerlab/2026_strain_course): genome-scale metabolic model of an organism or community that the file does not name
File GCA_010669225.1.xml.gz in the GitHub repository dienerlab/2026_strain_course.
gapseq version: 2.1.0; Sequence DB version: 1.5 (Bacteria, 2026-05-29)

The model has 1785 reactions, 1476 metabolites and 461 genes. Metabolites by compartment: cytosol 1287, extracellular space 180, periplasm 9.

Subsystems (reactions, genes):
- Reactions with no subsystem: 424, 92
- Exchange and demand reactions: 182, 0
- palmitate biosynthesis II (type II fatty acid synthase): 114, 9
- stearate biosynthesis II (bacteria and plants): 114, 9
- PWY-8279: 113, 8
- stearate biosynthesis IV: 100, 6
- fatty acid elongation -- saturated: 88, 6
- anteiso-branched-chain fatty acid biosynthesis: 87, 10
- odd iso-branched-chain fatty acid biosynthesis: 87, 10
- even iso-branched-chain fatty acid biosynthesis: 87, 10
- mycolate biosynthesis: 84, 9
- heterolactic fermentation: 83, 16
- palmitoleate biosynthesis I (from (5Z)-dodec-5-enoate): 81, 9
- glycolysis III (from glucose): 77, 11
- streptorubin B biosynthesis: 77, 6
- 8-amino-7-oxononanoate biosynthesis I: 76, 7
- gondoate biosynthesis (anaerobic): 75, 6
- oleate biosynthesis IV (anaerobic): 75, 6
- (5Z)-dodecenoate biosynthesis II: 75, 6
- (5Z)-dodecenoate biosynthesis I: 75, 6
- BIFIDOSHUNT2: 71, 12
- cis-vaccenate biosynthesis: 71, 9
- Bifidobacterium shunt: 69, 12
- 1,3-propanediol biosynthesis (engineered): 62, 7
- 8-amino-7-oxononanoate biosynthesis IV: 59, 5
- glycogen degradation I: 58, 10
- glycogen degradation II: 51, 5
- sucrose degradation III (sucrose invertase): 47, 6
- MUC-GLYCAN DEG: 45, 6
- glycolysis I (from glucose 6-phosphate): 44, 12
- PWY-8427: 44, 1
- glucose and glucose-1-phosphate degradation: 42, 2
- GDP-glucose biosynthesis: 42, 2
- glycolysis II (from fructose 6-phosphate): 40, 11
- palmitate biosynthesis I (type I fatty acid synthase): 40, 10
- pyruvate fermentation to isobutanol (engineered): 39, 8
- trehalose degradation I (low osmolarity): 39, 2
- glycolysis IV (plant cytosol): 37, 10
- trehalose degradation IV: 37, 0
- trehalose degradation II (cytosolic): 37, 0
- long chain fatty acid ester synthesis (engineered): 35, 1
- pyrimidine deoxyribonucleotides de novo biosynthesis II: 33, 5
- formaldehyde assimilation II (assimilatory RuMP Cycle): 33, 6
- octane oxidation: 33, 0
- long-chain fatty acid activation: 33, 0
- wax esters biosynthesis II: 33, 0
- 6-gingerol analog biosynthesis (engineered): 33, 0
- fatty acid salvage: 33, 0
- oleate beta-oxidation: 33, 0
- methylaspartate cycle: 32, 10
- TCA cycle I (prokaryotic): 32, 8
- pyrimidine deoxyribonucleotides de novo biosynthesis III: 31, 6
- melibiose degradation: 31, 3
- pyrimidine deoxyribonucleotides de novo biosynthesis I: 30, 5
- TCA cycle VII (acetate-producers): 29, 7
- reductive TCA cycle I: 28, 9
- TCA cycle V (2-oxoglutarate synthase): 28, 9
- TCA cycle VI (Helicobacter): 28, 6
- 3-methylbutanol biosynthesis (engineered): 28, 10
- butanol and isobutanol biosynthesis (engineered): 27, 9
- partial TCA cycle (obligate autotrophs): 27, 4
- methylglyoxal degradation III: 27, 5
- TCA cycle IV (2-oxoglutarate decarboxylase): 25, 5
- L-isoleucine biosynthesis I (from threonine): 24, 7
- L-valine degradation II: 24, 6
- Calvin-Benson-Bassham cycle: 24, 8
- L-isoleucine biosynthesis III: 22, 7
- gluconeogenesis I: 22, 14
- pyruvate fermentation to ethanol I: 22, 7
- L-valine biosynthesis: 21, 4
- pyruvate fermentation to ethanol III: 21, 5
- reductive TCA cycle II: 21, 8
- FOLATE-SYN-GS1: 21, 6
- tRNA charging: 21, 21
- pyruvate fermentation to ethanol II: 20, 6
- adenine and adenosine salvage III: 20, 4
- ethanol degradation I: 20, 5
- acetylene degradation: 20, 5
- ethanolamine utilization: 20, 5
- TCA cycle VIII (Chlamydia): 20, 8
- L-methionine biosynthesis I: 20, 5
- guanosine ribonucleotides de novo biosynthesis: 19, 4
- pentose phosphate pathway (non-oxidative branch) II: 19, 6
- pyrimidine deoxyribonucleotides biosynthesis from CTP: 18, 6
- guanine and guanosine salvage: 18, 4
- (S)-lactate fermentation to propanoate, acetate and hydrogen: 18, 14
- L-tryptophan degradation V (side chain pathway): 18, 5
- (S)-propane-1,2-diol degradation: 18, 5
- ethanol degradation II: 18, 5
- L-isoleucine biosynthesis II: 17, 7
- pyrimidine deoxyribonucleotides dephosphorylation: 17, 1
- UTP and CTP de novo biosynthesis: 17, 4
- pyrimidine deoxyribonucleotide phosphorylation: 17, 4
- PWY-8440: 17, 10
- ppGpp biosynthesis: 16, 2
- adenosine deoxyribonucleotides de novo biosynthesis II: 16, 2
- guanosine deoxyribonucleotides de novo biosynthesis II: 16, 2
- Entner-Doudoroff pathway III (semi-phosphorylative): 16, 8
- PWY-8086-GS: 16, 12
- purine ribonucleosides degradation: 16, 4
- L-isoleucine biosynthesis IV: 15, 4
- alpha-tomatine degradation: 15, 1
- tunicamycin biosynthesis: 15, 1
- CMP phosphorylation: 15, 3
- purine deoxyribonucleosides salvage: 15, 3
- starch biosynthesis: 15, 7
- sucrose degradation II (sucrose synthase): 14, 4
- D-galactose degradation I (Leloir pathway): 14, 5
- pyruvate fermentation to propanoate I: 14, 7
- incomplete reductive TCA cycle: 14, 7
- methylerythritol phosphate pathway I: 14, 8
- methylerythritol phosphate pathway II: 14, 8
- adenine and adenosine salvage I: 13, 3
- formaldehyde assimilation I (serine pathway): 13, 10
- L-tyrosine degradation IV (to 4-methylphenol): 13, 3
- L-tyrosine degradation I: 13, 3
- PEPTIDOGLYCANSYN-PWY2: 13, 9
- muropeptide degradation: 13, 2
- N10-formyl-tetrahydrofolate biosynthesis: 13, 8
- pentose phosphate pathway (non-oxidative branch): 13, 2
- inosine 5'-phosphate degradation: 13, 3
- xanthine and xanthosine salvage: 13, 4
- adenine and adenosine salvage V: 13, 2
- purine deoxyribonucleosides degradation I: 13, 2
- adenosine nucleotides degradation II: 13, 2
- fatty acid biosynthesis initiation I: 13, 6
- guanosine deoxyribonucleotides de novo biosynthesis I: 12, 1
- adenosine deoxyribonucleotides de novo biosynthesis: 12, 1
- L-tyrosine degradation II: 12, 2
- 4-hydroxyphenylpyruvate biosynthesis: 12, 2
- L-tyrosine degradation V (Stickland reaction): 12, 2
- L-tyrosine biosynthesis I: 12, 2
- sucrose degradation IV (sucrose phosphorylase): 12, 3
- L-phenylalanine degradation II (anaerobic): 11, 2
- L-phenylalanine biosynthesis I: 11, 2
- L-phenylalanine degradation VI (Stickland reaction): 11, 2
- UMP biosynthesis II: 11, 7
- UDP-N-acetylmuramoyl-pentapeptide biosynthesis II (lysine-containing): 11, 7
- L-leucine biosynthesis: 11, 6
- pentose phosphate pathway (partial): 11, 2
- L-histidine biosynthesis: 11, 12
- ethylmalonyl-CoA pathway: 11, 3
- guanosine nucleotides degradation III: 11, 2
- salinosporamide A biosynthesis: 11, 2
- fluoroacetate and fluorothreonine biosynthesis: 11, 2
- flavin biosynthesis I (bacteria and plants): 10, 4
- glycine cleavage: 10, 3
- L-arginine biosynthesis II (acetyl cycle): 10, 10
- L-arginine degradation X (arginine monooxygenase pathway): 10, 3
- glyoxylate cycle: 10, 2
- peptidoglycan recycling I: 10, 6
- 6-hydroxymethyl-dihydropterin diphosphate biosynthesis I: 10, 2
- pyruvate fermentation to butanol I: 10, 6
- tetrahydrofolate biosynthesis: 10, 4
- glycogen biosynthesis I (from ADP-D-Glucose): 10, 5
- glycogen biosynthesis III (from alpha-maltose 1-phosphate): 10, 5
- 4-oxopentanoate degradation: 10, 1
- pyrimidine deoxyribonucleosides degradation: 10, 2
- di-trans,poly-cis-undecaprenyl phosphate biosynthesis: 10, 2
- NAD de novo biosynthesis I (from aspartate): 9, 4
- purine nucleobases degradation II (anaerobic): 9, 6
- L-arginine biosynthesis I (via L-ornithine): 9, 10
- PWY-8017-2: 9, 2
- indole-3-acetate biosynthesis VI (bacteria): 9, 2
- L-tryptophan degradation IV (via indole-3-lactate): 9, 2
- UDP-N-acetyl-D-glucosamine biosynthesis I: 9, 4
- UDP-N-acetylmuramoyl-pentapeptide biosynthesis I (meso-diaminopimelate containing): 9, 7
- myo-inositol degradation I: 9, 6
- (R)- and (S)-3-hydroxybutanoate biosynthesis (engineered): 9, 1
- PWY-8425: 9, 1
- polyhydroxybutanoate biosynthesis: 9, 1
- pyruvate decarboxylation to acetyl CoA: 8, 3
- NAD salvage pathway I (PNC VI cycle): 8, 3
- L-arginine biosynthesis III (via N-acetyl-L-citrulline): 8, 9
- indole-3-acetate biosynthesis III (bacteria): 8, 1
- indole-3-acetate biosynthesis IV (bacteria): 8, 1
- acrylonitrile degradation I: 8, 1
- L-glutamate degradation II: 8, 4
- L-lysine biosynthesis I: 8, 9
- L-lysine biosynthesis VI: 8, 7
- UMP biosynthesis I: 8, 6
- UMP biosynthesis III: 8, 7
- UDP-N-acetylmuramoyl-pentapeptide biosynthesis III (meso-diaminopimelate containing): 8, 6
- L-lysine biosynthesis V: 8, 4
- 3-hydroxypropanoate cycle: 8, 3
- GDP-mannose biosynthesis: 8, 4
- formaldehyde oxidation I: 8, 3
- folate transformations I: 8, 7
- succinate to cytochrome bd oxidase electron transfer: 8, 3
- pyruvate fermentation to (R)-acetoin I: 7, 1
- pyruvate fermentation to (R)-acetoin II: 7, 1
- pyruvate fermentation to (S)-acetoin: 7, 1
- NAD salvage pathway II (PNC IV cycle): 7, 3
- guanine and guanosine salvage II: 7, 2
- adenine salvage: 7, 2
- 2-oxoisovalerate decarboxylation to isobutanoyl-CoA: 7, 2
- 2-oxoglutarate decarboxylation to succinyl-CoA: 7, 2
- L-asparagine biosynthesis III (tRNA-dependent): 7, 5
- UDP-alpha-D-glucose biosynthesis I: 7, 3
- L-aspartate degradation I: 7, 2
- L-aspartate biosynthesis: 7, 2
- sulfolactate degradation III: 7, 2
- (R)-cysteate degradation: 7, 2
- 6-hydroxymethyl-dihydropterin diphosphate biosynthesis IV (Plasmodium): 7, 2
- L-lysine biosynthesis II: 7, 5
- THRBIOSYN-GS: 7, 5
- photorespiration II: 7, 9
- 1,5-anhydrofructose degradation: 7, 3
- L-cysteine degradation II: 7, 3
- S-(6-hydroxy-4-methylhexan-4-yl)-L-cysteinylglycine degradation: 7, 3
- folate polyglutamylation: 7, 5
- dTDP-L-rhamnose biosynthesis: 7, 4
- D-arabinose degradation I: 7, 8
- cob(II)yrinate a,c-diamide biosynthesis II (late cobalt incorporation): 7, 3
- aerobic respiration I (cytochrome c): 7, 1
- succinate to cytochrome bo oxidase electron transfer: 7, 1
- NADH to fumarate electron transfer: 7, 1
- hydrogen to fumarate electron transfer: 7, 1
- glycerol-3-phosphate to fumarate electron transfer: 7, 1
- succinate to chytochrome c oxidase via cytochrome c6: 7, 1
- succinate to cytochrome c oxidase via plastocyanin: 7, 1
- succinate to plastoquinol oxidase: 7, 1
- tetrapyrrole biosynthesis I (from glutamate): 6, 6
- EXC-STARCH-N27: 6, 3
- NAD de novo biosynthesis IV (anaerobic): 6, 3
- NAD de novo biosynthesis III: 6, 3
- S-adenosyl-L-methionine cycle II: 6, 3
- glycine betaine degradation I: 6, 5
- glycine betaine degradation III: 6, 5
- 2'-deoxy-alpha-D-ribose 1-phosphate degradation: 6, 4
- L-glutamate degradation V (via hydroxyglutarate): 6, 5
- L-glutamate degradation XI (reductive Stickland reaction): 6, 5
- L-alanine degradation I: 6, 1
- ansatrienin biosynthesis: 6, 1
- PWY-8072: 6, 1
- L-lysine biosynthesis III: 6, 4
- L-ornithine degradation II (Stickland reaction): 6, 2
- coenzyme B biosynthesis: 6, 2
- ethylene glycol biosynthesis (engineered): 6, 5
- L-cysteine biosynthesis III (from L-homocysteine): 6, 3
- glucosylglycerol biosynthesis: 6, 3
- streptomycin biosynthesis: 6, 4
- pyrimidine ribonucleosides salvage III: 6, 2
- L-tryptophan biosynthesis: 6, 5
- biotin-carboxyl carrier protein assembly: 6, 2
- L-leucine degradation IV (Stickland reaction): 6, 2
- lactose degradation III: 6, 3
- LNT-DEGRADATION: 6, 3
- phosphopantothenate biosynthesis I: 6, 3
- ethylene glycol degradation: 6, 2
- pyridoxal 5'-phosphate biosynthesis I: 6, 4
- thiamine salvage IV (yeast): 6, 4
- cob(II)yrinate a,c-diamide biosynthesis I (early cobalt insertion): 6, 3
- acyl-[acyl-carrier protein] thioesterase pathway: 6, 3
- palmitoleate biosynthesis II (plants and bacteria): 6, 3
- bacterial bioluminescence: 6, 3
- mycobacterial sulfolipid biosynthesis: 6, 3
- poly(ribitol phosphate) wall teichoic acid biosynthesis I (B. subtilis): 5, 3
- poly(ribitol phosphate) wall teichoic acid biosynthesis II (S. aureus): 5, 3
- poly(3-O-beta-D-glucopyranosyl-N-acetylgalactosamine 1-phosphate) wall teichoic acid biosynthesis: 5, 3
- poly(glycerol phosphate) wall teichoic acid biosynthesis: 5, 3
- adenosine ribonucleotides de novo biosynthesis: 5, 3
- NAD biosynthesis from 2-amino-3-carboxymuconate semialdehyde: 5, 2
- urea cycle: 5, 5
- ammonia assimilation cycle III: 5, 4
- L-glutamate biosynthesis I: 5, 4
- glutaminyl-tRNAgln biosynthesis via transamidation: 5, 3
- erythro-tetrahydrobiopterin biosynthesis I: 5, 1
- preQ0 biosynthesis: 5, 1
- threo-tetrahydrobiopterin biosynthesis: 5, 1
- tetrahydromonapterin biosynthesis: 5, 1
- 6-hydroxymethyl-dihydropterin diphosphate biosynthesis III (Chlamydia): 5, 2
- toxoflavin biosynthesis: 5, 2
- ARGSYN-SUCC-PWY: 5, 5
- L-arginine biosynthesis IV (archaebacteria): 5, 5
- L-lysine degradation V: 5, 1
- vancomycin resistance II: 5, 1
- staphyloferrin A biosynthesis: 5, 1
- staphylopine biosynthesis: 5, 1
- PWY-8140: 5, 1
- L-methionine degradation II: 5, 2
- beta-alanine degradation II: 5, 1
- erythritol biosynthesis I: 5, 4
- D-sorbitol degradation I: 5, 1
- chitin derivatives degradation: 5, 2
- pentose phosphate pathway (oxidative branch) I: 5, 2
- L-cysteine biosynthesis I: 5, 3
- reductive glycine pathway of autotrophic CO2 fixation: 5, 3
- CDP-6-deoxy-D-gulose biosynthesis: 5, 2
- NAD phosphorylation and dephosphorylation: 5, 0
- diethylphosphate degradation: 5, 0
- sedoheptulose bisphosphate bypass: 5, 4
- pyruvate fermentation to butanol II (engineered): 5, 3
- D-galacturonate degradation I: 5, 6
- D-fructuronate degradation: 5, 6
- N-acetylneuraminate and N-acetylmannosamine degradation I: 5, 2
- pyrimidine ribonucleosides degradation: 5, 2
- inulin degradation: 5, 3
- thiazole component of thiamine diphosphate biosynthesis I: 5, 4
- THIAZOLE-SYN-GS1: 5, 4
- cyclopropane fatty acid (CFA) biosynthesis: 5, 1
- peptidoglycan maturation (meso-diaminopimelate containing): 5, 3
- (aminomethyl)phosphonate degradation: 4, 3
- glyphosate degradation III: 4, 3
- UTP and CTP dephosphorylation I: 4, 3
- L-methionine degradation I (to L-homocysteine): 4, 2
- S-adenosyl-L-methionine salvage I: 4, 2
- PWY-6151-GS: 4, 2
- spermidine biosynthesis I: 4, 2
- methylgallate degradation: 4, 3
- protocatechuate degradation I (meta-cleavage pathway): 4, 3
- L-threonine degradation I: 4, 3
- L-serine degradation: 4, 2
- 2-aminoethylphosphonate degradation I: 4, 2
- L-threonine degradation IV: 4, 0
- L-asparagine degradation I: 4, 2
- L-glutamine degradation I: 4, 2
- L-ornithine biosynthesis I: 4, 6
- Salmonella enterica serotype O:54 O antigen biosynthesis: 4, 2
- Escherichia coli serotype O:85/Salmonella enterica serotype O:17 O antigen biosynthesis: 4, 2
- Escherichia coli serotype O:1B/Salmonella enterica serotype O:42 O antigen biosynthesis: 4, 2
- itaconate degradation: 4, 2
- L-lysine degradation X: 4, 3
- L-lysine degradation I: 4, 3
- L-homoserine biosynthesis: 4, 3
- dimethyl sulfide biosynthesis from methionine: 4, 2
- glyoxylate assimilation: 4, 1
- N-acetylglucosamine degradation I: 4, 2
- sucrose biosynthesis III: 4, 1
- propanoyl CoA degradation I: 4, 2
- conversion of succinate to propanoate: 4, 5
- lactose and galactose degradation I: 4, 6
- N-acetyl-D-galactosamine degradation: 4, 6
- D-galactosamine and N-acetyl-D-galactosamine degradation: 4, 6
- IMPSYN-HIGH-HCO3: 4, 3
- inosine-5'-phosphate biosynthesis I: 4, 3
- L-leucine degradation I: 4, 3
- L-valine degradation I: 4, 3
- bisabolene biosynthesis (engineered): 4, 1
- pyruvate fermentation to hexanol (engineered): 4, 1
- CMP-3-deoxy-D-manno-octulosonate biosynthesis: 4, 3
- tetrahydrofolate biosynthesis II: 4, 2
- chorismate biosynthesis from 3-dehydroquinate: 4, 3
- L-arabinose degradation I: 4, 2
- FUCDEGRA-NP: 4, 2
- L-lactaldehyde degradation (anaerobic): 4, 2
- L-rhamnose degradation I: 4, 2
- thiazole component of thiamine diphosphate biosynthesis II: 4, 3
- choline biosynthesis III: 4, 1
- phosphatidylcholine biosynthesis I: 4, 1
- tetrapyrrole biosynthesis II (from glycine): 3, 3
- oleandomycin activation/inactivation: 3, 2
- UTP and CTP dephosphorylation II: 3, 2
- ATP biosynthesis: 3, 1
- polyphosphate metabolism: 3, 1
- pyridoxal 5'-phosphate salvage I: 3, 1
- aminopropylcadaverine biosynthesis: 3, 3
- lactate fermentation to acetate, CO2 and hydrogen (Desulfovibrionales): 3, 3
- reductive monocarboxylic acid cycle: 3, 2
- 2-deoxy-D-ribose degradation I: 3, 2
- tetracenomycin C biosynthesis: 3, 3
- curacin A biosynthesis: 3, 3
- L-proline biosynthesis I: 3, 2
- type I lipoteichoic acid biosynthesis (S. aureus): 3, 2
- mycolyl-arabinogalactan-peptidoglycan complex biosynthesis: 3, 1
- UDP-alpha-D-galactose biosynthesis: 3, 1
- L-threonine degradation II: 3, 3
- UDP-N-acetyl-alpha-D-mannosaminouronate biosynthesis: 3, 1
- ectoine biosynthesis: 3, 4
- norspermidine biosynthesis: 3, 4
- dipicolinate biosynthesis: 3, 3
- L-homocysteine biosynthesis: 3, 3
- S-methyl-5-thio-alpha-D-ribose 1-phosphate degradation II: 3, 3
- S-methyl-5-thio-alpha-D-ribose 1-phosphate degradation III: 3, 3
- acrylate degradation: 3, 0
- propanoyl-CoA degradation II: 3, 0
- D-xylose degradation IV: 3, 4
- sucrose degradation VII (sucrose 3-dehydrogenase): 3, 0
- sucrose degradation I (sucrose phosphotransferase): 3, 0
- CMP-legionaminate biosynthesis I: 3, 2
- beta-(1,4)-mannan degradation: 3, 3
- beta-1,4-D-mannosyl-N-acetyl-D-glucosamine degradation: 3, 3
- PWY3O-1743: 3, 2
- reductive acetyl coenzyme A pathway I (homoacetogenic bacteria): 3, 2
- LWP-GS: 3, 2
- formate assimilation into 5,10-methylenetetrahydrofolate: 3, 2
- phosphate acquisition: 3, 0
- 5-aminoimidazole ribonucleotide biosynthesis I: 3, 3
- 5-aminoimidazole ribonucleotide biosynthesis II: 3, 3
- L-alanine biosynthesis I: 3, 1
- L-isoleucine degradation I: 3, 1
- L-isoleucine biosynthesis V: 3, 1
- L-valine degradation III (oxidative Stickland reaction): 3, 1
- PWY-8184: 3, 1
- L-leucine degradation V (oxidative Stickland reaction): 3, 1
- mono-trans, poly-cis decaprenyl phosphate biosynthesis: 3, 1
- putrescine degradation I: 3, 1
- L-threonine biosynthesis: 3, 2
- L-serine biosynthesis I: 3, 2
- CMP-8-amino-3,8-dideoxy-D-manno-octulosonate biosynthesis: 3, 2
- 4-deoxy-L-threo-hex-4-enopyranuronate degradation: 3, 4
- 3,6-anhydro-alpha-L-galactopyranose degradation: 3, 4
- trehalose biosynthesis IV: 3, 2
- D-arabinose degradation II: 3, 1
- xylitol degradation: 3, 3
- N-acetylneuraminate and N-acetylmannosamine degradation II: 3, 1
- L-lyxose degradation: 3, 2
- Entner-Doudoroff shunt: 3, 4
- thiamine diphosphate biosynthesis III (Staphylococcus): 3, 1
- fucose degradation: 3, 8
- dTDP-N-acetylthomosamine biosynthesis: 3, 4
- dTDP-3-acetamido-3,6-dideoxy-alpha-D-glucose biosynthesis: 3, 3
- dTDP-alpha-D-mycaminose biosynthesis: 3, 3
- allantoin degradation to ureidoglycolate I (urea producing): 3, 2
- allantoin degradation to ureidoglycolate II (ammonia producing): 3, 2
- 2,5-xylenol and 3,5-xylenol degradation: 3, 3
- biotin biosynthesis from 8-amino-7-oxononanoate I: 3, 3
- siroheme biosynthesis: 3, 1
- factor 430 biosynthesis: 3, 1
- coenzyme A biosynthesis I (prokaryotic): 3, 1
- tetrahydromethanopterin biosynthesis: 3, 1
- 4-amino-2-methyl-5-diphosphomethylpyrimidine biosynthesis: 3, 3
- lipid IVA biosynthesis: 3, 3
- lipid IVA biosynthesis (P. putida): 3, 3
- lipid IVA biosynthesis (P. gingivalis): 3, 3
- lipid IVA biosynthesis (generic): 3, 3
- lipid IVA biosynthesis (2,3-diamino-2,3-dideoxy-D-glucopyranose-containing): 3, 3
- lipid IVA biosynthesis (Vibrio cholerae serogroup O1 El Tor): 3, 3
- lipid IVA biosynthesis (H. pylori): 3, 3
- adenosylcobinamide-GDP biosynthesis from cobyrinate a,c-diamide: 3, 2
- thioredoxin pathway: 3, 1
- mupirocin biosynthesis: 3, 3
- polymyxin resistance: 3, 2
- lipoate salvage II: 3, 1
- lipoate biosynthesis and incorporation II: 3, 1
- lipoate salvage I: 3, 1
- molybdopterin biosynthesis: 3, 2
- factor 420 biosynthesis II (mycobacteria): 3, 3
- 3PG-factor 420 biosynthesis: 3, 3
- PPI-HYD: 2, 2
- glycolate and glyoxylate degradation I: 2, 2
- pyruvate fermentation to acetoin III: 2, 1
- NA-F0F1ATPSYN: 2, 1
- PI-ABC-TRANS: 2, 3
- arsenate detoxification I: 2, 3
- NAD salvage pathway III (to nicotinamide riboside): 2, 1
- NAD biosynthesis III (from nicotinamide): 2, 1
- NAD salvage pathway IV (from nicotinamide riboside): 2, 1
- flavin biosynthesis IV (mammalian): 2, 0
- S-adenosyl-L-methionine biosynthesis: 2, 1
- spermine biosynthesis: 2, 2
- spermidine biosynthesis III: 2, 3
- adenine and adenosine salvage II: 2, 1
- 2-hydroxypenta-2,4-dienoate degradation: 2, 0
- triethylamine degradation: 2, 0
- sulfoacetaldehyde degradation IV: 2, 0
- L-glutamate biosynthesis II: 2, 2
- 4-aminobutanoate degradation V: 2, 2
- L-glutamate degradation X: 2, 2
- teichuronic acid biosynthesis (B. subtilis 168): 2, 2
- adipate biosynthesis: 2, 2
- adipate degradation: 2, 2
- spermidine biosynthesis II: 2, 2
- PWY-6559-2: 2, 2
- grixazone biosynthesis: 2, 2
- L-methionine biosynthesis IV: 2, 2
- platensimycin biosynthesis: 2, 2
- cremeomycin biosynthesis: 2, 2
- putrescine biosynthesis I: 2, 3
- L-arginine degradation III (arginine decarboxylase/agmatinase pathway): 2, 3
- pyruvate fermentation to lactate: 2, 4
- glycine biosynthesis IV: 2, 0
- mannitol degradation I: 2, 2
- D-mannose degradation I: 2, 2
- urea degradation I: 2, 1
- crotonyl-CoA/ethylmalonyl-CoA/hydroxybutyryl-CoA cycle (engineered): 2, 1
- beta-alanine biosynthesis II: 2, 1
- glycine biosynthesis I: 2, 3
- 4-hydroxy-2(1H)-quinolone biosynthesis: 2, 1
- PRPP biosynthesis: 2, 1
- RIB5PISOM-RXN-PWY: 2, 0
- GAPDHSYNEC-RXN-PWY: 2, 1
- galactitol degradation: 2, 5
- pyrimidine ribonucleosides salvage II: 2, 1
- mevalonate pathway II (archaea): 2, 0
- isoprene biosynthesis II (engineered): 2, 0
- mevalonate pathway I: 2, 0
- formaldehyde oxidation VII (THF pathway): 2, 1
- lactate biosynthesis (archaea): 2, 4
- alginate degradation: 2, 1
- trehalose degradation VI (periplasmic): 2, 1
- trans, trans-farnesyl diphosphate biosynthesis: 2, 1
- L-tyrosine biosynthesis II: 2, 2
- L-phenylalanine biosynthesis II: 2, 2
- L-tyrosine biosynthesis III: 2, 2
- 3-dehydroquinate biosynthesis I: 2, 3
- fructose degradation: 2, 3
- dTDP-D-forosamine biosynthesis: 2, 2
- dTDP-D-desosamine biosynthesis: 2, 2
- dTDP-3-acetamido-alpha-D-fucose biosynthesis: 2, 2
- dTDP-D-olivose, dTDP-D-oliose and dTDP-D-mycarose biosynthesis: 2, 2
- dTDP-L-olivose biosynthesis: 2, 2
- dTDP-L-mycarose biosynthesis: 2, 2
- dTDP-L-megosamine biosynthesis: 2, 2
- dTDP-4-O-demethyl-beta-L-noviose biosynthesis: 2, 2
- dTDP-D-beta-fucofuranose biosynthesis: 2, 2
- dTDP-N-acetylviosamine biosynthesis: 2, 2
- dTDP-6-deoxy-alpha-D-allose biosynthesis: 2, 2
- dTDP-beta-L-4-epi-vancosamine biosynthesis: 2, 2
- dTDP-beta-L-digitoxose biosynthesis: 2, 2
- dTDP-D-ravidosamine and dTDP-4-acetyl-D-ravidosamine biosynthesis: 2, 2
- dTDP-L-daunosamine biosynthesis: 2, 2
- dTDP-sibirosamine biosynthesis: 2, 2
- glycerol degradation III: 2, 2
- 1,2-propanediol biosynthesis from lactate (engineered): 2, 3
- m-cresol degradation: 2, 2
- 1,3-dimethylbenzene degradation to 3-methylbenzoate: 2, 2
- 1,4-dimethylbenzene degradation to 4-methylbenzoate: 2, 2
- 3-chlorotoluene degradation II: 2, 2
- toluene degradation to benzoate: 2, 2
- glucose degradation (oxidative): 2, 1
- biotin biosynthesis from 8-amino-7-oxononanoate II: 2, 2
- biotin biosynthesis from 8-amino-7-oxononanoate III: 2, 2
- 8-amino-7-oxononanoate biosynthesis III: 2, 2
- thiamine diphosphate biosynthesis II (Bacillus): 2, 1
- thiamine diphosphate biosynthesis I (E. coli): 2, 1
- hydroxymethylpyrimidine salvage: 2, 2
- L-selenocysteine biosynthesis I (bacteria): 2, 2
- adenosylcobalamin biosynthesis from adenosylcobinamide-GDP I: 2, 1
- adeninyl adenosylcobamide biosynthesis from adenosylcobinamide-GDP: 2, 1
- 2-methyladeninyl adenosylcobamide biosynthesis from adenosylcobinamide-GDP: 2, 1
- 5-methoxy-6-methylbenzimidazolyl adenosylcobamide biosynthesis from adenosylcobinamide-GDP: 2, 1
- 5-methoxybenzimidazolyl adenosylcobamide biosynthesis from adenosylcobinamide-GDP: 2, 1
- 5-methylbenzimidazolyl adenosylcobamide biosynthesis from adenosylcobinamide-GDP: 2, 1
- 5-hydroxybenzimidazolyl adenosylcobamide biosynthesis from adenosylcobinamide-GDP: 2, 1
- benzimidazolyl adenosylcobamide biosynthesis from adenosylcobinamide-GDP: 2, 1
- Kdo transfer to lipid IVA I: 2, 1
- Kdo transfer to lipid IVA (P. putida): 2, 1
- Kdo transfer to lipid IVA (P. gingivalis): 2, 1
- Kdo transfer to lipid IVA (generic): 2, 1
- Kdo transfer to lipid IVA (Brucella): 2, 1
- Kdo transfer to lipid IVA (H. pylori): 2, 1
- L-sorbose degradation: 2, 2
- D-sorbitol degradation II: 2, 2
- D-galactarate degradation I: 2, 2
- L-ascorbate degradation II (bacterial, aerobic): 2, 2
- adenosylcobinamideGDP salvage from cobinamide II: 2, 1
- candicidin biosynthesis: 2, 1
- pyruvate fermentation to butanoate: 2, 1
- phenazine-1-carboxylate biosynthesis: 2, 4
- diazepinomicin biosynthesis: 2, 4
- NADH repair (prokaryotes): 2, 1
- NADPH repair (prokaryotes): 2, 1
- succinate fermentation to butanoate: 2, 2
- [2Fe-2S] iron-sulfur cluster biosynthesis: 2, 1
- tRNA-uridine 2-thiolation and selenation (bacteria): 2, 1
- bis(guanylyl molybdopterin) cofactor sulfurylation: 2, 1
- cytidylyl molybdenum cofactor sulfurylation: 2, 1
- L-alanine biosynthesis III: 2, 1
- BAI-PWY: 2, 1
- bile acid 7alpha-dehydroxylation: 2, 1
- bile acid 7beta-dehydroxylation: 2, 1
- LDH-ETF-PWY: 2, 3
- dipyrromethane cofactor biosynthesis: 1, 1
- arsenate detoxification III (mycothiol): 1, 1
- arsenate detoxification II: 1, 1
- molybdenum cofactor biosynthesis: 1, 1
- roxarsone degradation I: 1, 1
- PWY-8421: 1, 1
- PWY-8422: 1, 1
- PWY-8423: 1, 1
- PWY2B4Q-9: 1, 1
- guadinomine B biosynthesis: 1, 1
- pyruvate fermentation to acetate II: 1, 1
- L-carnitine degradation III: 1, 3
- L-malate degradation II: 1, 3
- L-alanine degradation II (to D-lactate): 1, 1
- L-glutamate degradation I: 1, 1
- ethene biosynthesis IV (engineered): 1, 1
- L-glutamine degradation II: 1, 2
- L-glutamate biosynthesis III: 1, 2
- ammonia assimilation cycle II: 1, 2
- oxalate degradation IV: 1, 2
- UDP-alpha-D-glucuronate biosynthesis (from UDP-glucose): 1, 1
- glycine biosynthesis III: 1, 4
- L-alanine degradation IV: 1, 1
- CMP-N-acetylneuraminate biosynthesis II (bacteria): 1, 1
- UDP-N-acetyl-D-galactosamine biosynthesis I: 1, 1
- desferrioxamine E biosynthesis: 1, 1
- desferrioxamine B biosynthesis: 1, 1
- bisucaberin biosynthesis: 1, 1
- PWY0-1601: 1, 1
- PWY-8402: 1, 1
- L-aspartate degradation II (aerobic): 1, 2
- L-aspartate degradation III (anaerobic): 1, 2
- PWY-8419: 1, 2
- 5,6-dimethylbenzimidazole biosynthesis I (aerobic): 1, 0
- roseoflavin biosynthesis: 1, 0
- L-arginine degradation IV (arginine decarboxylase/agmatine deiminase pathway): 1, 2
- putrescine biosynthesis II: 1, 2
- arginine dependent acid resistance: 1, 2
- INDOLE-SALVAGE-PWY: 1, 1
- L-homophenylalanine biosynthesis: 1, 2
- jadomycin biosynthesis: 1, 3
- alginate biosynthesis II (bacterial): 1, 1
- L-cysteine degradation III: 1, 2
- PWY3: 1, 1
- pyrimidine nucleobases salvage I: 1, 2
- glycerol degradation V: 1, 1
- glycerol degradation II: 1, 1
- cytidine-5'-diphosphate-glycerol biosynthesis: 1, 5
- D-tagatose degradation: 1, 3
- L-histidine degradation IV: 1, 1
- imidazole-lactate degradation: 1, 1
- myo-inositol degradation II: 1, 2
- CMP-2-keto-3-deoxy-D-glycero-D-galacto-nononate biosynthesis: 1, 0
- ARGDEGRAD-PWY2: 1, 1
- L-citrulline degradation: 1, 1
- PWY-8187: 1, 1
- L-rhamnose degradation II: 1, 0
- L-lactaldehyde degradation (aerobic): 1, 0
- aminopropanol phosphate biosynthesis II: 1, 2
- L-threonine degradation III (to methylglyoxal): 1, 2
- UDP-beta-L-arabinose biosynthesis I (from UDP-alpha-D-xylose): 1, 1
- succinoglycan biosynthesis: 1, 1
- Salmonella enterica serotype O:4 O antigen biosynthesis (group B1): 1, 1
- Salmonella enterica serotype O:8 O antigen biosynthesis: 1, 1
- Salmonella enterica serotype O:9 O antigen biosynthesis: 1, 1
- Salmonella enterica serotype O:3,10 O antigen biosynthesis: 1, 1
- Salmonella enterica serotype O:9,46 O antigen biosynthesis: 1, 1
- Salmonella enterica serotype O:2 O antigen biosynthesis: 1, 1
- Salmonella enterica serotype O:9,46,27 O antigen biosynthesis: 1, 1
- Porphyromonas gingivalis O-LPS antigen biosynthesis: 1, 1
- D-arabitol degradation: 1, 2
- D-xylose degradation I: 1, 2
- purine nucleobases degradation I (anaerobic): 1, 1
- tetrahydrofolate salvage from 5,10-methenyltetrahydrofolate: 1, 1
- geranyl diphosphate biosynthesis: 1, 1
- taurine biosynthesis I: 1, 1
- L-glutamate degradation IX (via 4-aminobutanoate): 1, 1
- taurine degradation III: 1, 2
- 4-aminobenzoate biosynthesis: 1, 1
- chloramphenicol biosynthesis: 1, 1
- D-gluconate degradation: 1, 2
- L-idonate degradation: 1, 2
- sorbitol biosynthesis II: 1, 2
- L-arginine degradation VIII (arginine oxidase pathway): 1, 0
- L-arginine degradation XI: 1, 0
- L-arginine degradation IX (arginine:pyruvate transaminase pathway): 1, 0
- geranylgeranyl diphosphate biosynthesis: 1, 1
- L-lysine degradation IV: 1, 1
- quinate degradation II: 1, 1
- D-xylose degradation V: 1, 1
- D-xylose degradation VI: 1, 1
- L-arabinose degradation III: 1, 1
- L-arabinose degradation V: 1, 1
- creatinine degradation II: 1, 1
- D-galactonate degradation: 1, 1
- L-cysteine biosynthesis VII (from S-sulfo-L-cysteine): 1, 1
- 8-amino-7-oxononanoate biosynthesis II: 1, 1
- 2-aminoethylphosphonate degradation II: 1, 1
- 2-aminoethylphosphonate biosynthesis: 1, 1
- L-arginine degradation II (AST pathway): 1, 1
- 2-methylcitrate cycle II: 1, 1
- 2-methylcitrate cycle I: 1, 1
- Kdo transfer to lipid IVA II: 1, 1
- Kdo transfer to lipid IVA (Vibrio cholerae serogroup O1 El Tor): 1, 1
- lactose degradation II: 1, 3
- ubiquinol-8 biosynthesis (prokaryotic): 1, 1
- PYR-TO-BUT-NADPH: 1, 1
- benzoyl-CoA degradation III (anaerobic): 1, 1
- toluene degradation to benzoyl-CoA (anaerobic): 1, 2
- D-galactarate degradation II: 1, 1
- sulfoacetaldehyde degradation I: 1, 1
- sulfolactate degradation II: 1, 1
- taurine degradation I: 1, 1
- hypotaurine degradation: 1, 1
- L-ascorbate degradation I (bacterial, anaerobic): 1, 1
- aminopropanol phosphate biosynthesis I: 1, 1
- pyoverdine I biosynthesis: 1, 2
- rhizobactin 1021 biosynthesis: 1, 2
- ectoine degradation: 1, 2
- baumannoferrin biosynthesis: 1, 2
- putrescine degradation IV: 1, 1
- pyridoxal 5'-phosphate biosynthesis II: 1, 2
- bryostatin biosynthesis: 1, 2
- pederin biosynthesis: 1, 2
- PWY-8438: 1, 2
- mycobactin biosynthesis: 1, 2
- pyruvate fermentation to acetone: 1, 0
- isopropanol biosynthesis (engineered): 1, 0
- PWY-8189: 1, 0
- PWY-8275: 1, 0
- PYR-ACCOA-FROX: 1, 0
- very long chain fatty acid biosynthesis I: 1, 0
- queuosine biosynthesis: 1, 1
- queuosine biosynthesis II (queuine salvage): 1, 1
- queuosine biosynthesis III (queuosine salvage): 1, 1
- enterobacterial common antigen biosynthesis: 1, 1
- Escherichia coli serotype O:86 O antigen biosynthesis: 1, 1
- Escherichia coli serotype O:104 O antigen biosynthesis: 1, 1
- Escherichia coli serotype O:9a O antigen biosynthesis: 1, 1
- Escherichia coli serotype O:77/Salmonella enterica serotype O:6,14 O antigen biosynthesis: 1, 1
- Salmonella enterica serotype O:18 O antigen biosynthesis: 1, 1
- Salmonella enterica serotype O:6,7 O antigen biosynthesis: 1, 1
- Escherichia coli serotype O:15 O antigen biosynthesis: 1, 1
- Escherichia coli serotype O:7 O antigen biosynthesis: 1, 1
- Escherichia coli serotype O:8 O antigen biosynthesis: 1, 1
- Escherichia coli serotype O:55/Salmonella enterica serotype O:50 O antigen biosynthesis: 1, 1
- Escherichia coli serotype O:56 O antigen biosynthesis: 1, 1
- Escherichia coli serotype O:107 O antigen biosynthesis: 1, 1
- Escherichia coli serotype O:117 O antigen biosynthesis: 1, 1
- Escherichia coli serotype O:111/Salmonella enterica serotype O:35 O antigen biosynthesis: 1, 1
- Escherichia coli serotype O:128 O antigen biosynthesis: 1, 1
- Escherichia coli serotype O:157/Salmonella enterica serotype O:30 O antigen biosynthesis: 1, 1
- Escherichia coli serotype O:152 O antigen biosynthesis: 1, 1
- Salmonella enterica serotype O:13 O antigen biosynthesis: 1, 1
- Escherichia coli serotype O:127 O antigen biosynthesis: 1, 1
- Shigella boydii serotype 6 O antigen biosynthesis: 1, 1
- Escherichia coli serotype O:169 O antigen biosynthesis: 1, 1
- Escherichia coli serotype O:183/Shigella boydii serotype O:10 O antigen biosynthesis: 1, 1
- Escherichia coli serotype O:21/Salmonella enterica serotype O:38 O antigen biosynthesis: 1, 1
- Salmonella enterica serotype O:39 O antigen biosynthesis: 1, 1
- Escherichia coli serotype O:71/Salmonella enterica serotype O:28ac O antigen biosynthesis: 1, 1
- Escherichia coli serotype O:51/Salmonella enterica serotype O:57 O antigen biosynthesis: 1, 1
- Escherichia coli serotype O:177 O antigen biosynthesis: 1, 1
- Escherichia coli serotype O:9 O antigen biosynthesis: 1, 1
- Escherichia coli serotype O:2 O antigen biosynthesis: 1, 1
- Escherichia coli serotype O:50 O antigen biosynthesis: 1, 1
- Escherichia coli serotype O:149/Shigella boydii serotype O1 O antigen biosynthesis: 1, 1
- Escherichia coli serotype O:52 O antigen biosynthesis: 1, 1
- Escherichia coli serotype O:49 O antigen biosynthesis: 1, 1
- H. pylori 26695 O-antigen biosynthesis: 1, 1
- nitrogen fixation I (ferredoxin): 1, 1
- nitrogen fixation II (flavodoxin): 1, 1
- L-galactonate degradation: 1, 1
- D-glucarate degradation I: 1, 1
- 2-deoxy-D-ribose degradation II: 1, 1
- 2-O-alpha-mannosyl-D-glycerate degradation: 1, 1
- creatinine degradation III: 1, 1
- malonate degradation I (biotin-independent): 1, 0
- glycine betaine biosynthesis II (Gram-positive bacteria): 1, 2
- L-arginine degradation VII (arginase 3 pathway): 1, 1
- L-ornithine degradation I (L-proline biosynthesis): 1, 1
- L-proline biosynthesis II (from arginine): 1, 1
- cis-genanyl-CoA degradation: 1, 1
- pyruvate to cytochrome bd oxidase electron transfer: 1, 2
- NADH to cytochrome bd oxidase electron transfer I: 1, 2
- NADH to cytochrome bd oxidase electron transfer II: 1, 2
- taurine biosynthesis II: 1, 1
- ubiquinol-9 biosynthesis (prokaryotic): 1, 1
- plastoquinol-9 biosynthesis II: 1, 1
- validamycin biosynthesis: 1, 3
- L-rhamnose degradation III: 1, 3
- indolmycin biosynthesis: 1, 3
- 2-methylpropene degradation: 1, 3
- methyl tert-butyl ether degradation: 1, 3
- D-threitol degradation: 1, 3
- L-threitol degradation: 1, 3
- erythritol degradation II: 1, 3
- erythritol degradation I: 1, 3
- D-apionate degradation II (RLP decarboxylase): 1, 3
- D-apionate degradation I (xylose isomerase family decarboxylase): 1, 3
- putrescine degradation V: 1, 1
- dimethylsulfoniopropanoate biosynthesis III (algae and phytoplankton): 1, 1
- ethylene biosynthesis III (microbes): 1, 1
- D-glucosaminate degradation: 1, 3
- acetate formation from acetyl-CoA (succinate): 1, 1
- choline degradation III: 1, 2
- 5,6-dimethylbenzimidazole biosynthesis II (anaerobic): 1, 1
- PWY-8095: 1, 1
- PWY-8096: 1, 1
- PWY-8097: 1, 1
- PWY-8431: 1, 0
- D-serine degradation: 1, 0
- L-tryptophan degradation II (via pyruvate): 1, 0
- L-lysine fermentation to acetate and butanoate: 1, 1
- gallate degradation III (anaerobic): 1, 1
- NADP-RED-FD-NADH: 1, 1
- (1,4)-beta-D-xylan degradation: 1, 1
- trehalose biosynthesis V: 1, 1
- SKATOLE-PWY-GS: 1, 2

Biomass reaction Bacterial Gram-negative biomass reaction: 34.9229 H2O + 0.00338811 TPP + 0.00338811 Riboflavin + 40.1655 ATP + 0.00338811 NAD + 0.136423 UTP + 0.00338811 FAD + 0.00338811 Pyridoxal phosphate + 0.145888 L-Methionine + 0.00338811 S-Adenosyl-L-methionine + 0.00338811 CoA + 0.204842 L-Serine + 0.249808 L-Glutamate + 0.00338811 NADP + 0.249808 L-Glutamine + 0.203372 GTP + 0.228824 L-Aspartate + 0.487625 L-Alanine + 0.581552 Glycine + 0.325749 L-Lysine + 0.228824 L-Asparagine + 0.00729445 Sulfate + 0.280784 L-Arginine + 0.126318 CTP + 0.0539585 L-Tryptophan + 0.175865 L-Phenylalanine + 0.130899 L-Tyrosine + 0.240815 L-Threonine + 0.0869331 L-Cysteine + 0.00338811 Tetrahydrofolate + 0.00338811 10-Formyltetrahydrofolate + 0.00338811 5-Methyltetrahydrofolate + 0.427671 L-Leucine + 0.0246833 dATP + 0.00338811 Putrescine + 0.0899308 L-Histidine + 0.401691 L-Valine + 0.0254861 dCTP + 0.0254861 dGTP + 0.00338811 Spermidine + 0.0246833 TTP + 0.275788 L-Isoleucine + 0.013799 Bactoprenyl diphosphate + 0.00338811 Heme + 0.00729445 Mn2+ + 0.00729445 Zn2+ + 0.209839 L-Proline + 0.00729445 Co2+ + 0.00729445 fe3 + 0.00338811 ACP + 0.00729445 Ca2+ + 0.00729445 Cu2+ + 0.00729445 Fe2+ + 0.00729445 K+ + 0.00338811 GSH + 0.00338811 Menaquinone 8 + 0.00338811 2-Demethylmenaquinone 8 + 0.00729445 Mg + 0.00729445 Cl- + 0.00338811 Calomide + 0.00338811 Siroheme + 0.0104044 Phosphatidylglycerol dioctadecanoyl + 0.0104044 Stearoylcardiolipin (B. subtilis) + 0.0104044 Diisoheptadecanoylphosphatidylglycerol + 0.0104044 Isoheptadecanoylcardiolipin (B. subtilis) + 0.0104044 Dianteisoheptadecanoylphosphatidylglycerol + 0.0104044 Anteisoheptadecanoylcardiolipin (B. subtilis) + 0.0104044 phosphatidylethanolamine dioctadecanoyl + 0.0104044 Dianteisoheptadecanoylphosphatidylethanolamine + 0.0104044 Diisoheptadecanoylphosphatidylethanolamine + 0.013799 core oligosaccharide lipid A + 0.013799 Peptidoglycan polymer (n subunits) => 0.731928 PPi + 39.9927 Phosphate + 40 H+ + 40 ADP + 0.00338811 Dimethylbenzimidazole + 0.00338811 apo-ACP + 0.00338811 Cobinamide + 0.013799 Peptidoglycan polymer (n-1 subunits) + Biomass